Sphingomonas_sp__MAG_02__testmultiplegenomes_RAST_fbamodel_SEED_model (TheMEMOLab/SalmonMicrobialGenomeAtlas_SMGA): Reactions with no subsystem (part 2 of 3)
Organism: Sphingomonas sp.
273 reactions and 242 genes.

104. Lysophospholipase L1 (2-acylglycerophosphoethanolamine, n-C12:0) (periplasm), EC 3.1.1.5
   H2O + 1-Acyl-sn-glycero-3-phosphoethanolamine dodecanoyl <=> H+ + Glycerophosphoethanolamine + ddca  (cytosol_0)
   Genes: Sphingomonas_sp._MAG_02__testmultiplegenomes.RAST.CDS.1006

105. Lysophospholipase L1 (2-acylglycerophosphoethanolamine, n-C14:1) (periplasm), EC 3.1.1.5
   H2O + 1-Acyl-sn-glycero-3-phosphoethanolamine tetradec-7-enoyl <=> H+ + Glycerophosphoethanolamine + tetradecenoate  (cytosol_0)
   Genes: Sphingomonas_sp._MAG_02__testmultiplegenomes.RAST.CDS.1006

106. Lysophospholipase L2 (2-acylglycerophosphoethanolamine, n-C16:1), EC 3.1.1.5
   H2O + 2-Acyl-sn-glycero-3-phosphoethanolamine hexadec-9-enoyl <=> H+ + Glycerophosphoethanolamine + hexadecenoate  (cytosol_0)
   Genes: Sphingomonas_sp._MAG_02__testmultiplegenomes.RAST.CDS.1006

107. Lysophospholipase L1 (2-acylglycerophosphoglycerol, n-C16:1) (periplasm), EC 3.1.1.5
   H2O + 1-Acyl-sn-glycero-3-phosphoglycerol hexadec-9-enoyl <=> H+ + Glycerophosphoglycerol + hexadecenoate  (cytosol_0)
   Genes: Sphingomonas_sp._MAG_02__testmultiplegenomes.RAST.CDS.1006

108. Glycerophosphodiester phosphodiesterase (Glycerophosphoglycerol), EC 3.1.4.46
   H2O + Glycerophosphoglycerol => H+ + Glycerol-3-phosphate + Glycerol  (cytosol_0)
   Genes: Sphingomonas_sp._MAG_02__testmultiplegenomes.RAST.CDS.2194

109. anteisoheptadecanoyl-CDPdiacylglycerol:sn-glycerol-3-phosphate 3-phosphatidyltransferase, EC 2.7.8.5
   Glycerol-3-phosphate + CDP-1,2-dianteisoheptadecanoylglycerol <=> CMP + Dianteisoheptadecanoylphosphatidylglycerophosphate  (cytosol_0)
   Genes: Sphingomonas_sp._MAG_02__testmultiplegenomes.RAST.CDS.2975

110. Phosphatidylglycerol synthase (n-C14:0), EC 2.7.8.5
   Glycerol-3-phosphate + CDP-1,2-ditetradecanoylglycerol <=> CMP + Phosphatidylglycerophosphate ditetradecanoyl  (cytosol_0)
   Genes: Sphingomonas_sp._MAG_02__testmultiplegenomes.RAST.CDS.2975

111. isoheptadecanoyl-CDPdiacylglycerol:sn-glycerol-3-phosphate 3-phosphatidyltransferase, EC 2.7.8.5
   Glycerol-3-phosphate + CDP-1,2-diisoheptadecanoylglycerol <=> CMP + Diisoheptadecanoylphosphatidylglycerophosphate  (cytosol_0)
   Genes: Sphingomonas_sp._MAG_02__testmultiplegenomes.RAST.CDS.2975

112. glycerol-3-phosphate acyltransferase (C16:0), EC 2.3.1.15
   2 H+ + Glycerol-3-phosphate + Palmitoyl-ACP => ACP + 1-hexadecanoyl-sn-glycerol 3-phosphate  (cytosol_0)
   Genes: Sphingomonas_sp._MAG_02__testmultiplegenomes.RAST.CDS.1964 or Sphingomonas_sp._MAG_02__testmultiplegenomes.RAST.CDS.2645

113. 1-hexadecanoyl-sn-glycerol 3-phosphate O-acyltransferase (n-C16:0), EC 2.3.1.51
   H+ + Palmitoyl-ACP + 1-hexadecanoyl-sn-glycerol 3-phosphate => ACP + 1,2-dihexadecanoyl-sn-glycerol 3-phosphate  (cytosol_0)
   Genes: Sphingomonas_sp._MAG_02__testmultiplegenomes.RAST.CDS.3248

114. CDP-diacylglycerol synthetase (n-C16:0), EC 2.7.7.41
   CTP + 1,2-dihexadecanoyl-sn-glycerol 3-phosphate => PPi + H+ + CDP-1,2-dihexadecanoylglycerol  (cytosol_0)
   Genes: Sphingomonas_sp._MAG_02__testmultiplegenomes.RAST.CDS.744

115. palmitoyl-1-acylglycerol-3-phosphate O-acyltransferase, EC 2.3.1.51
   Palmitoyl-CoA + 1-hexadecanoyl-sn-glycerol 3-phosphate => CoA + 1,2-dihexadecanoyl-sn-glycerol 3-phosphate  (cytosol_0)
   Genes: Sphingomonas_sp._MAG_02__testmultiplegenomes.RAST.CDS.3248

116. Lysophospholipase L1 (2-acylglycerophosphotidate, n-C16:1) (periplasm), EC 3.1.1.5
   H2O + 1-hexadec-9-enoyl-sn-glycerol 3-phosphate <=> 2 H+ + Glycerol-3-phosphate + hexadecenoate  (cytosol_0)
   Genes: Sphingomonas_sp._MAG_02__testmultiplegenomes.RAST.CDS.1006

117. isotetradecanoyl-CDPdiacylglycerol:sn-glycerol-3-phosphate 3-phosphatidyltransferase, EC 2.7.8.5
   Glycerol-3-phosphate + CDP-1,2-diisotetradecanoylglycerol <=> CMP + Diisotetradecanoylphosphatidylglycerophosphate  (cytosol_0)
   Genes: Sphingomonas_sp._MAG_02__testmultiplegenomes.RAST.CDS.2975

118. Lysophospholipase L1 (2-acylglycerophosphotidate, n-C14:0) (periplasm), EC 3.1.1.5
   H2O + 1-tetradecanoyl-sn-glycerol 3-phosphate <=> H+ + Glycerol-3-phosphate + Myristic acid  (cytosol_0)
   Genes: Sphingomonas_sp._MAG_02__testmultiplegenomes.RAST.CDS.1006

119. Phosphatidylglycerol synthase (n-C12:0), EC 2.7.8.5
   Glycerol-3-phosphate + CDP-1,2-didodecanoylglycerol <=> CMP + Phosphatidylglycerophosphate didodecanoyl  (cytosol_0)
   Genes: Sphingomonas_sp._MAG_02__testmultiplegenomes.RAST.CDS.2975

120. Phosphatidylglycerol synthase (n-C16:1), EC 2.7.8.5
   Glycerol-3-phosphate + CDP-1,2-dihexadec-9-enoylglycerol <=> CMP + Phosphatidylglycerophosphate dihexadec-9-enoyl  (cytosol_0)
   Genes: Sphingomonas_sp._MAG_02__testmultiplegenomes.RAST.CDS.2975

121. Lysophospholipase L2 (2-acylglycerophosphoglycerol, n-C14:0), EC 3.1.1.5
   H2O + 2-Acyl-sn-glycero-3-phosphoglycerol tetradecanoyl <=> H+ + Glycerophosphoglycerol + Myristic acid  (cytosol_0)
   Genes: Sphingomonas_sp._MAG_02__testmultiplegenomes.RAST.CDS.1006

122. Lysophospholipase L2 (2-acylglycerophosphoglycerol, n-C12:0), EC 3.1.1.5
   H2O + 2-Acyl-sn-glycero-3-phosphoglycerol dodecanoyl <=> H+ + ddca + Glycerophosphoglycerol  (cytosol_0)
   Genes: Sphingomonas_sp._MAG_02__testmultiplegenomes.RAST.CDS.1006

123. Lysophospholipase L1 (2-acylglycerophosphoglycerol, n-C12:0) (periplasm), EC 3.1.1.5
   H2O + 1-Acyl-sn-glycero-3-phosphoglycerol dodecanoyl <=> H+ + ddca + Glycerophosphoglycerol  (cytosol_0)
   Genes: Sphingomonas_sp._MAG_02__testmultiplegenomes.RAST.CDS.1006

124. Lysophospholipase L1 (2-acylglycerophosphoglycerol, n-C18:0) (periplasm), EC 3.1.1.5
   H2O + 1-Acyl-sn-glycero-3-phosphoglycerol octadecanoyl <=> H+ + ocdca + Glycerophosphoglycerol  (cytosol_0)
   Genes: Sphingomonas_sp._MAG_02__testmultiplegenomes.RAST.CDS.1006

125. Lysophospholipase L2 (2-acylglycerophosphoglycerol, n-C18:0), EC 3.1.1.5
   H2O + 2-Acyl-sn-glycero-3-phosphoglycerol octadecanoyl <=> H+ + ocdca + Glycerophosphoglycerol  (cytosol_0)
   Genes: Sphingomonas_sp._MAG_02__testmultiplegenomes.RAST.CDS.1006

126. Lysophospholipase L1 (2-acylglycerophosphoglycerol, n-C14:1) (periplasm), EC 3.1.1.5
   H2O + 1-Acyl-sn-glycero-3-phosphoglycerol tetradec-7-enoyl <=> H+ + Glycerophosphoglycerol + tetradecenoate  (cytosol_0)
   Genes: Sphingomonas_sp._MAG_02__testmultiplegenomes.RAST.CDS.1006

127. Lysophospholipase L2 (2-acylglycerophosphoglycerol, n-C18:1), EC 3.1.1.5
   H2O + 2-Acyl-sn-glycero-3-phosphoglycerol octadec-11-enoyl <=> H+ + Glycerophosphoglycerol + octadecenoate  (cytosol_0)
   Genes: Sphingomonas_sp._MAG_02__testmultiplegenomes.RAST.CDS.1006

128. Lysophospholipase L1 (2-acylglycerophosphoglycerol, n-C14:0) (periplasm), EC 3.1.1.5
   H2O + 1-Acyl-sn-glycero-3-phosphoglycerol tetradecanoyl <=> H+ + Glycerophosphoglycerol + Myristic acid  (cytosol_0)
   Genes: Sphingomonas_sp._MAG_02__testmultiplegenomes.RAST.CDS.1006

129. Lysophospholipase L1 (2-acylglycerophosphoglycerol, n-C18:1) (periplasm), EC 3.1.1.5
   H2O + 1-Acyl-sn-glycero-3-phosphoglycerol octadec-11-enoyl <=> H+ + Glycerophosphoglycerol + octadecenoate  (cytosol_0)
   Genes: Sphingomonas_sp._MAG_02__testmultiplegenomes.RAST.CDS.1006

130. Lysophospholipase L2 (2-acylglycerophosphoglycerol, n-C16:1), EC 3.1.1.5
   H2O + 2-Acyl-sn-glycero-3-phosphoglycerol hexadec-9-enoyl <=> H+ + Glycerophosphoglycerol + hexadecenoate  (cytosol_0)
   Genes: Sphingomonas_sp._MAG_02__testmultiplegenomes.RAST.CDS.1006

131. fatty-acid--CoA ligase (hexadecenoate), peroxisomal
   ATP + CoA + hexadecenoate => PPi + AMP + Hexadecenoyl-CoA  (cytosol_0)
   Genes: Sphingomonas_sp._MAG_02__testmultiplegenomes.RAST.CDS.3753 or Sphingomonas_sp._MAG_02__testmultiplegenomes.RAST.CDS.3638 or Sphingomonas_sp._MAG_02__testmultiplegenomes.RAST.CDS.366 or Sphingomonas_sp._MAG_02__testmultiplegenomes.RAST.CDS.2529 or Sphingomonas_sp._MAG_02__testmultiplegenomes.RAST.CDS.2114 or Sphingomonas_sp._MAG_02__testmultiplegenomes.RAST.CDS.574 or Sphingomonas_sp._MAG_02__testmultiplegenomes.RAST.CDS.2396 or Sphingomonas_sp._MAG_02__testmultiplegenomes.RAST.CDS.2397

132. fatty-acid--CoA ligase (octadecenoate)
   ATP + CoA + octadecenoate => PPi + AMP + Octadecenoyl-CoA  (cytosol_0)
   Genes: Sphingomonas_sp._MAG_02__testmultiplegenomes.RAST.CDS.366 or Sphingomonas_sp._MAG_02__testmultiplegenomes.RAST.CDS.2529 or Sphingomonas_sp._MAG_02__testmultiplegenomes.RAST.CDS.2114 or Sphingomonas_sp._MAG_02__testmultiplegenomes.RAST.CDS.3753 or Sphingomonas_sp._MAG_02__testmultiplegenomes.RAST.CDS.3638 or Sphingomonas_sp._MAG_02__testmultiplegenomes.RAST.CDS.574 or Sphingomonas_sp._MAG_02__testmultiplegenomes.RAST.CDS.2396 or Sphingomonas_sp._MAG_02__testmultiplegenomes.RAST.CDS.2397

133. CDP-diacylglycerol synthetase (n-C12:0), EC 2.7.7.41
   CTP + 1,2-didodecanoyl-sn-glycerol 3-phosphate => PPi + H+ + CDP-1,2-didodecanoylglycerol  (cytosol_0)
   Genes: Sphingomonas_sp._MAG_02__testmultiplegenomes.RAST.CDS.744

134. CDP-diacylglycerol synthetase (n-C16:1), EC 2.7.7.41
   CTP + 1,2-dihexadec-9-enoyl-sn-glycerol 3-phosphate => PPi + H+ + CDP-1,2-dihexadec-9-enoylglycerol  (cytosol_0)
   Genes: Sphingomonas_sp._MAG_02__testmultiplegenomes.RAST.CDS.744

135. myristoyl-1-acylglycerol-3-phosphate O-acyltransferase, EC 2.3.1.51
   H+ + Myristoyl-CoA + 1-tetradecanoyl-sn-glycerol 3-phosphate => CoA + 1,2-ditetradecanoyl-sn-glycerol 3-phosphate  (cytosol_0)
   Genes: Sphingomonas_sp._MAG_02__testmultiplegenomes.RAST.CDS.3248

136. CDP-diacylglycerol synthetase (n-C14:0), EC 2.7.7.41
   CTP + 1,2-ditetradecanoyl-sn-glycerol 3-phosphate => PPi + H+ + CDP-1,2-ditetradecanoylglycerol  (cytosol_0)
   Genes: Sphingomonas_sp._MAG_02__testmultiplegenomes.RAST.CDS.744

137. DNA replication
   => DNA replication  (cytosol_0)
   Genes: Sphingomonas_sp._MAG_02__testmultiplegenomes.RAST.CDS.3370 or (Sphingomonas_sp._MAG_02__testmultiplegenomes.RAST.CDS.2131 and (Sphingomonas_sp._MAG_02__testmultiplegenomes.RAST.CDS.251 or Sphingomonas_sp._MAG_02__testmultiplegenomes.RAST.CDS.128) and Sphingomonas_sp._MAG_02__testmultiplegenomes.RAST.CDS.2038 and Sphingomonas_sp._MAG_02__testmultiplegenomes.RAST.CDS.1471 and Sphingomonas_sp._MAG_02__testmultiplegenomes.RAST.CDS.3149 and (Sphingomonas_sp._MAG_02__testmultiplegenomes.RAST.CDS.2409 or Sphingomonas_sp._MAG_02__testmultiplegenomes.RAST.CDS.191) and Sphingomonas_sp._MAG_02__testmultiplegenomes.RAST.CDS.3362 and Sphingomonas_sp._MAG_02__testmultiplegenomes.RAST.CDS.1012 and Sphingomonas_sp._MAG_02__testmultiplegenomes.RAST.CDS.3531 and (Sphingomonas_sp._MAG_02__testmultiplegenomes.RAST.CDS.2384 or Sphingomonas_sp._MAG_02__testmultiplegenomes.RAST.CDS.850) and Sphingomonas_sp._MAG_02__testmultiplegenomes.RAST.CDS.2920 and Sphingomonas_sp._MAG_02__testmultiplegenomes.RAST.CDS.2749 and Sphingomonas_sp._MAG_02__testmultiplegenomes.RAST.CDS.3459 and Sphingomonas_sp._MAG_02__testmultiplegenomes.RAST.CDS.859 and Sphingomonas_sp._MAG_02__testmultiplegenomes.RAST.CDS.858) or Sphingomonas_sp._MAG_02__testmultiplegenomes.RAST.CDS.3174 or Sphingomonas_sp._MAG_02__testmultiplegenomes.RAST.CDS.2884

138. aminopeptidase, EC 3.4.13.18
   H2O + gly-asp-L <=> Glycine + L-Aspartate  (cytosol_0)
   Genes: (Sphingomonas_sp._MAG_02__testmultiplegenomes.RAST.CDS.821 or Sphingomonas_sp._MAG_02__testmultiplegenomes.RAST.CDS.2208) or Sphingomonas_sp._MAG_02__testmultiplegenomes.RAST.CDS.796 or Sphingomonas_sp._MAG_02__testmultiplegenomes.RAST.CDS.1831 or Sphingomonas_sp._MAG_02__testmultiplegenomes.RAST.CDS.3173 or Sphingomonas_sp._MAG_02__testmultiplegenomes.RAST.CDS.796 or Sphingomonas_sp._MAG_02__testmultiplegenomes.RAST.CDS.1233

139. Gly-Phe aminopeptidase, EC 3.4.11.2
   H2O + Gly-Phe <=> Glycine + L-Phenylalanine  (cytosol_0)
   Genes: (Sphingomonas_sp._MAG_02__testmultiplegenomes.RAST.CDS.821 or Sphingomonas_sp._MAG_02__testmultiplegenomes.RAST.CDS.2208) or Sphingomonas_sp._MAG_02__testmultiplegenomes.RAST.CDS.796 or Sphingomonas_sp._MAG_02__testmultiplegenomes.RAST.CDS.1831 or Sphingomonas_sp._MAG_02__testmultiplegenomes.RAST.CDS.3173 or Sphingomonas_sp._MAG_02__testmultiplegenomes.RAST.CDS.796 or Sphingomonas_sp._MAG_02__testmultiplegenomes.RAST.CDS.1233

140. aminopeptidase, EC 3.4.13.18
   H2O + L-alanylglycine <=> Glycine + L-Alanine  (cytosol_0)
   Genes: (Sphingomonas_sp._MAG_02__testmultiplegenomes.RAST.CDS.2208 or Sphingomonas_sp._MAG_02__testmultiplegenomes.RAST.CDS.821) or Sphingomonas_sp._MAG_02__testmultiplegenomes.RAST.CDS.796 or Sphingomonas_sp._MAG_02__testmultiplegenomes.RAST.CDS.1831 or Sphingomonas_sp._MAG_02__testmultiplegenomes.RAST.CDS.3173 or Sphingomonas_sp._MAG_02__testmultiplegenomes.RAST.CDS.796 or Sphingomonas_sp._MAG_02__testmultiplegenomes.RAST.CDS.1233

141. Gly-Try aminopeptidase, EC 3.4.11.2
   H2O + Gly-Tyr <=> Glycine + L-Tyrosine  (cytosol_0)
   Genes: (Sphingomonas_sp._MAG_02__testmultiplegenomes.RAST.CDS.2208 or Sphingomonas_sp._MAG_02__testmultiplegenomes.RAST.CDS.821) or Sphingomonas_sp._MAG_02__testmultiplegenomes.RAST.CDS.796 or Sphingomonas_sp._MAG_02__testmultiplegenomes.RAST.CDS.1831 or Sphingomonas_sp._MAG_02__testmultiplegenomes.RAST.CDS.3173 or Sphingomonas_sp._MAG_02__testmultiplegenomes.RAST.CDS.796 or Sphingomonas_sp._MAG_02__testmultiplegenomes.RAST.CDS.1233

142. aminopeptidase, EC 3.4.13.18
   H2O + Gly-Gln <=> Glycine + L-Glutamine  (cytosol_0)
   Genes: (Sphingomonas_sp._MAG_02__testmultiplegenomes.RAST.CDS.2208 or Sphingomonas_sp._MAG_02__testmultiplegenomes.RAST.CDS.821) or Sphingomonas_sp._MAG_02__testmultiplegenomes.RAST.CDS.796 or Sphingomonas_sp._MAG_02__testmultiplegenomes.RAST.CDS.1831 or Sphingomonas_sp._MAG_02__testmultiplegenomes.RAST.CDS.3173 or Sphingomonas_sp._MAG_02__testmultiplegenomes.RAST.CDS.796 or Sphingomonas_sp._MAG_02__testmultiplegenomes.RAST.CDS.1233

143. Gly-Cys aminopeptidase, EC 3.4.11.2
   H2O + Gly-Cys <=> Glycine + L-Cysteine  (cytosol_0)
   Genes: (Sphingomonas_sp._MAG_02__testmultiplegenomes.RAST.CDS.821 or Sphingomonas_sp._MAG_02__testmultiplegenomes.RAST.CDS.2208) or Sphingomonas_sp._MAG_02__testmultiplegenomes.RAST.CDS.796 or Sphingomonas_sp._MAG_02__testmultiplegenomes.RAST.CDS.1831 or Sphingomonas_sp._MAG_02__testmultiplegenomes.RAST.CDS.3173 or Sphingomonas_sp._MAG_02__testmultiplegenomes.RAST.CDS.796 or Sphingomonas_sp._MAG_02__testmultiplegenomes.RAST.CDS.1233

144. methionyl aminopeptidase
   H2O + gly-glu-L <=> L-Glutamate + Glycine  (cytosol_0)
   Genes: (Sphingomonas_sp._MAG_02__testmultiplegenomes.RAST.CDS.2208 or Sphingomonas_sp._MAG_02__testmultiplegenomes.RAST.CDS.821) or Sphingomonas_sp._MAG_02__testmultiplegenomes.RAST.CDS.796 or Sphingomonas_sp._MAG_02__testmultiplegenomes.RAST.CDS.1831 or Sphingomonas_sp._MAG_02__testmultiplegenomes.RAST.CDS.3173 or Sphingomonas_sp._MAG_02__testmultiplegenomes.RAST.CDS.796 or Sphingomonas_sp._MAG_02__testmultiplegenomes.RAST.CDS.1233

145. 10-Formyltetrahydrofolate:L-glutamate ligase (ADP-forming), EC 6.3.2.12, 6.3.2.17
   ATP + L-Glutamate + 10-Formyltetrahydrofolate => ADP + Phosphate + H+ + 10-Formyl-THF-L-glutamate  (cytosol_0)
   Genes: (Sphingomonas_sp._MAG_02__testmultiplegenomes.RAST.CDS.2489 or Sphingomonas_sp._MAG_02__testmultiplegenomes.RAST.CDS.678) and (Sphingomonas_sp._MAG_02__testmultiplegenomes.RAST.CDS.2489 or Sphingomonas_sp._MAG_02__testmultiplegenomes.RAST.CDS.678)

146. methionyl aminopeptidase
   H2O + ala-L-glu-L <=> L-Glutamate + L-Alanine  (cytosol_0)
   Genes: (Sphingomonas_sp._MAG_02__testmultiplegenomes.RAST.CDS.821 or Sphingomonas_sp._MAG_02__testmultiplegenomes.RAST.CDS.2208) or Sphingomonas_sp._MAG_02__testmultiplegenomes.RAST.CDS.796 or Sphingomonas_sp._MAG_02__testmultiplegenomes.RAST.CDS.1831 or Sphingomonas_sp._MAG_02__testmultiplegenomes.RAST.CDS.3173 or Sphingomonas_sp._MAG_02__testmultiplegenomes.RAST.CDS.796 or Sphingomonas_sp._MAG_02__testmultiplegenomes.RAST.CDS.1233

147. gamma glutamyltranspeptidase family protein, EC 2.3.2.2
   L-Glutamate + H+ + L-3-Cyanoalanine => H2O + CO2 + gamma-Glutamyl-3-aminopropiononitrile  (cytosol_0)
   Genes: Sphingomonas_sp._MAG_02__testmultiplegenomes.RAST.CDS.2113 or Sphingomonas_sp._MAG_02__testmultiplegenomes.RAST.CDS.1450

148. methionyl aminopeptidase
   H2O + ala-L-Thr-L <=> L-Alanine + L-Threonine  (cytosol_0)
   Genes: (Sphingomonas_sp._MAG_02__testmultiplegenomes.RAST.CDS.2208 or Sphingomonas_sp._MAG_02__testmultiplegenomes.RAST.CDS.821) or Sphingomonas_sp._MAG_02__testmultiplegenomes.RAST.CDS.796 or Sphingomonas_sp._MAG_02__testmultiplegenomes.RAST.CDS.1831 or Sphingomonas_sp._MAG_02__testmultiplegenomes.RAST.CDS.3173 or Sphingomonas_sp._MAG_02__testmultiplegenomes.RAST.CDS.796 or Sphingomonas_sp._MAG_02__testmultiplegenomes.RAST.CDS.1233

149. aminopeptidase, EC 3.4.13.18
   H2O + Ala-Gln <=> L-Alanine + L-Glutamine  (cytosol_0)
   Genes: (Sphingomonas_sp._MAG_02__testmultiplegenomes.RAST.CDS.821 or Sphingomonas_sp._MAG_02__testmultiplegenomes.RAST.CDS.2208) or Sphingomonas_sp._MAG_02__testmultiplegenomes.RAST.CDS.796 or Sphingomonas_sp._MAG_02__testmultiplegenomes.RAST.CDS.1831 or Sphingomonas_sp._MAG_02__testmultiplegenomes.RAST.CDS.3173 or Sphingomonas_sp._MAG_02__testmultiplegenomes.RAST.CDS.796 or Sphingomonas_sp._MAG_02__testmultiplegenomes.RAST.CDS.1233

150. aminopeptidase, EC 3.4.13.18
   H2O + ala-L-asp-L <=> L-Alanine + L-Aspartate  (cytosol_0)
   Genes: (Sphingomonas_sp._MAG_02__testmultiplegenomes.RAST.CDS.2208 or Sphingomonas_sp._MAG_02__testmultiplegenomes.RAST.CDS.821) or Sphingomonas_sp._MAG_02__testmultiplegenomes.RAST.CDS.796 or Sphingomonas_sp._MAG_02__testmultiplegenomes.RAST.CDS.1831 or Sphingomonas_sp._MAG_02__testmultiplegenomes.RAST.CDS.3173 or Sphingomonas_sp._MAG_02__testmultiplegenomes.RAST.CDS.796 or Sphingomonas_sp._MAG_02__testmultiplegenomes.RAST.CDS.1233

151. aminopeptidase, EC 3.4.13.18
   H2O + Ala-His <=> L-Alanine + L-Histidine  (cytosol_0)
   Genes: (Sphingomonas_sp._MAG_02__testmultiplegenomes.RAST.CDS.2208 or Sphingomonas_sp._MAG_02__testmultiplegenomes.RAST.CDS.821) or Sphingomonas_sp._MAG_02__testmultiplegenomes.RAST.CDS.796 or Sphingomonas_sp._MAG_02__testmultiplegenomes.RAST.CDS.1831 or Sphingomonas_sp._MAG_02__testmultiplegenomes.RAST.CDS.3173 or Sphingomonas_sp._MAG_02__testmultiplegenomes.RAST.CDS.796 or Sphingomonas_sp._MAG_02__testmultiplegenomes.RAST.CDS.1233

152. methionyl aminopeptidase
   H2O + H+ + met-L-ala-L <=> L-Alanine + L-Methionine  (cytosol_0)
   Genes: (Sphingomonas_sp._MAG_02__testmultiplegenomes.RAST.CDS.821 or Sphingomonas_sp._MAG_02__testmultiplegenomes.RAST.CDS.2208) or Sphingomonas_sp._MAG_02__testmultiplegenomes.RAST.CDS.796 or Sphingomonas_sp._MAG_02__testmultiplegenomes.RAST.CDS.1831 or Sphingomonas_sp._MAG_02__testmultiplegenomes.RAST.CDS.3173 or Sphingomonas_sp._MAG_02__testmultiplegenomes.RAST.CDS.796 or Sphingomonas_sp._MAG_02__testmultiplegenomes.RAST.CDS.1233

153. L methionine thioredoxin disulfide S oxidoreductase L methionine R S oxide forming, EC 1.8.4.14
   H2O + L-Methionine + trdox <=> trdrd + L-Methionine (R)-S-oxide  (cytosol_0)
   Genes: Sphingomonas_sp._MAG_02__testmultiplegenomes.RAST.CDS.610

154. O3 acetyl L serine thiosulfate 2 amino 2 carboxyethyltransferase reducing L cysteine forming, EC 2.5.1.47, 2.5.1.49
   H2S2O3 + O-Acetyl-L-serine + trdrd => Acetate + H+ + Sulfite + L-Cysteine + trdox  (cytosol_0)
   Genes: Sphingomonas_sp._MAG_02__testmultiplegenomes.RAST.CDS.9 or Sphingomonas_sp._MAG_02__testmultiplegenomes.RAST.CDS.1209

155. AMP sulfite thioredoxin disulfide oxidoreductaseadenosine 5 phosphosulfate forming, EC 1.8.4.10
   APS + trdrd => AMP + H+ + Sulfite + trdox  (cytosol_0)
   Genes: Sphingomonas_sp._MAG_02__testmultiplegenomes.RAST.CDS.1392

156. hydrogen peroxide reductase (thioredoxin), EC 1.11.1.-
   H2O2 + trdrd => 2 H2O + trdox  (cytosol_0)
   Genes: Sphingomonas_sp._MAG_02__testmultiplegenomes.RAST.CDS.288

157. aminopeptidase, EC 3.4.13.18
   H2O + Gly-Met <=> Glycine + L-Methionine  (cytosol_0)
   Genes: (Sphingomonas_sp._MAG_02__testmultiplegenomes.RAST.CDS.2208 or Sphingomonas_sp._MAG_02__testmultiplegenomes.RAST.CDS.821) or Sphingomonas_sp._MAG_02__testmultiplegenomes.RAST.CDS.796 or Sphingomonas_sp._MAG_02__testmultiplegenomes.RAST.CDS.1831 or Sphingomonas_sp._MAG_02__testmultiplegenomes.RAST.CDS.3173 or Sphingomonas_sp._MAG_02__testmultiplegenomes.RAST.CDS.796 or Sphingomonas_sp._MAG_02__testmultiplegenomes.RAST.CDS.1233

158. Gly-Leu aminopeptidase, EC 3.4.11.2
   H2O + Gly-Leu <=> Glycine + L-Leucine  (cytosol_0)
   Genes: (Sphingomonas_sp._MAG_02__testmultiplegenomes.RAST.CDS.821 or Sphingomonas_sp._MAG_02__testmultiplegenomes.RAST.CDS.2208) or Sphingomonas_sp._MAG_02__testmultiplegenomes.RAST.CDS.796 or Sphingomonas_sp._MAG_02__testmultiplegenomes.RAST.CDS.1831 or Sphingomonas_sp._MAG_02__testmultiplegenomes.RAST.CDS.3173 or Sphingomonas_sp._MAG_02__testmultiplegenomes.RAST.CDS.796 or Sphingomonas_sp._MAG_02__testmultiplegenomes.RAST.CDS.1233

159. methionyl aminopeptidase
   H2O + gly-asn-L <=> Glycine + L-Asparagine  (cytosol_0)
   Genes: (Sphingomonas_sp._MAG_02__testmultiplegenomes.RAST.CDS.2208 or Sphingomonas_sp._MAG_02__testmultiplegenomes.RAST.CDS.821) or Sphingomonas_sp._MAG_02__testmultiplegenomes.RAST.CDS.796 or Sphingomonas_sp._MAG_02__testmultiplegenomes.RAST.CDS.1831 or Sphingomonas_sp._MAG_02__testmultiplegenomes.RAST.CDS.3173 or Sphingomonas_sp._MAG_02__testmultiplegenomes.RAST.CDS.796 or Sphingomonas_sp._MAG_02__testmultiplegenomes.RAST.CDS.1233

160. L phenylalanine tetrahydrobiopterin oxygen oxidoreductase4 hydroxylating, EC 1.14.16.1
   O2 + L-Phenylalanine + Tetrahydrobiopterin => L-Tyrosine + 4a-Hydroxytetrahydrobiopterin  (cytosol_0)
   Genes: Sphingomonas_sp._MAG_02__testmultiplegenomes.RAST.CDS.1088

161. 4a-hydroxytetrahydrobiopterin hydro-lyase, EC 4.2.1.96
   4a-Hydroxytetrahydrobiopterin <=> H2O + Dihydrobiopterin  (cytosol_0)
   Genes: Sphingomonas_sp._MAG_02__testmultiplegenomes.RAST.CDS.3604

162. Sulfate adenyltransferase
   H2O + ATP + GTP + Sulfate => Phosphate + PPi + GDP + H+ + APS  (cytosol_0)
   Genes: Sphingomonas_sp._MAG_02__testmultiplegenomes.RAST.CDS.1823 and (Sphingomonas_sp._MAG_02__testmultiplegenomes.RAST.CDS.1824 or Sphingomonas_sp._MAG_02__testmultiplegenomes.RAST.CDS.3522)

163. 1-tetradecanoyl-sn-glycerol 3-phosphate O-acyltransferase (n-C14:0), EC 2.3.1.51
   H+ + Myristoyl-ACP + 1-tetradecanoyl-sn-glycerol 3-phosphate => ACP + 1,2-ditetradecanoyl-sn-glycerol 3-phosphate  (cytosol_0)
   Genes: Sphingomonas_sp._MAG_02__testmultiplegenomes.RAST.CDS.3154 or Sphingomonas_sp._MAG_02__testmultiplegenomes.RAST.CDS.3248

164. 15-methyl-trans-hexa-dec-2-enoyl-ACP:NAD+ oxidoreductase (A-specific), EC 1.3.1.0
   NADH + H+ + 15-methyl-trans-hexa-dec-2-enoyl-ACP => NAD + 15-methyl-hexa-decanoyl-ACP  (cytosol_0)
   Genes: Sphingomonas_sp._MAG_02__testmultiplegenomes.RAST.CDS.1035

165. Lactose galactohydrolase, EC 3.2.1.108, 3.2.1.23
   H2O + LACT <=> D-Glucose + Galactose  (cytosol_0)
   Genes: Sphingomonas_sp._MAG_02__testmultiplegenomes.RAST.CDS.1653 or Sphingomonas_sp._MAG_02__testmultiplegenomes.RAST.CDS.1680 or Sphingomonas_sp._MAG_02__testmultiplegenomes.RAST.CDS.3764 or Sphingomonas_sp._MAG_02__testmultiplegenomes.RAST.CDS.1193 or Sphingomonas_sp._MAG_02__testmultiplegenomes.RAST.CDS.2152 or Sphingomonas_sp._MAG_02__testmultiplegenomes.RAST.CDS.1591 or Sphingomonas_sp._MAG_02__testmultiplegenomes.RAST.CDS.2793 or Sphingomonas_sp._MAG_02__testmultiplegenomes.RAST.CDS.2436 or Sphingomonas_sp._MAG_02__testmultiplegenomes.RAST.CDS.356 or Sphingomonas_sp._MAG_02__testmultiplegenomes.RAST.CDS.3397 or Sphingomonas_sp._MAG_02__testmultiplegenomes.RAST.CDS.3260

166. Maltodextrin glucosidase (maltopentaose)
   H2O + Maltopentaose <=> D-Glucose + Maltotetraose  (cytosol_0)
   Genes: Sphingomonas_sp._MAG_02__testmultiplegenomes.RAST.CDS.3543 or Sphingomonas_sp._MAG_02__testmultiplegenomes.RAST.CDS.3544 or Sphingomonas_sp._MAG_02__testmultiplegenomes.RAST.CDS.2677 or Sphingomonas_sp._MAG_02__testmultiplegenomes.RAST.CDS.150

167. Maltodextrin glucosidase (maltohexaose)
   H2O + Maltohexaose <=> D-Glucose + Maltopentaose  (cytosol_0)
   Genes: Sphingomonas_sp._MAG_02__testmultiplegenomes.RAST.CDS.150 or Sphingomonas_sp._MAG_02__testmultiplegenomes.RAST.CDS.2677 or Sphingomonas_sp._MAG_02__testmultiplegenomes.RAST.CDS.3544 or Sphingomonas_sp._MAG_02__testmultiplegenomes.RAST.CDS.3543

168. D glucose aldose ketose isomerase, EC 5.3.1.5
   D-Glucose <=> D-Fructose  (cytosol_0)
   Genes: Sphingomonas_sp._MAG_02__testmultiplegenomes.RAST.CDS.1365

169. ATP:D-fructose 6-phosphotransferase, EC 2.7.1.1, 2.7.1.4
   ATP + D-Fructose => ADP + H+ + D-fructose-6-phosphate  (cytosol_0)
   Genes: Sphingomonas_sp._MAG_02__testmultiplegenomes.RAST.CDS.807 or Sphingomonas_sp._MAG_02__testmultiplegenomes.RAST.CDS.981

170. D glucose 6 phosphate aldose ketose isomerase, EC 5.3.1.9
   D-glucose-6-phosphate <=> D-fructose-6-phosphate  (cytosol_0)
   Genes: Sphingomonas_sp._MAG_02__testmultiplegenomes.RAST.CDS.2585 or Sphingomonas_sp._MAG_02__testmultiplegenomes.RAST.CDS.872

171. D mannose 6 phosphate aldose ketose isomerase, EC 5.3.1.8
   D-mannose-6-phosphate <=> D-fructose-6-phosphate  (cytosol_0)
   Genes: Sphingomonas_sp._MAG_02__testmultiplegenomes.RAST.CDS.3514 or Sphingomonas_sp._MAG_02__testmultiplegenomes.RAST.CDS.1442

172. Amylomaltase (maltohexaose), EC 2.4.1.25
   Maltose + Maltohexaose <=> D-Glucose + Maltoheptaose  (cytosol_0)
   Genes: Sphingomonas_sp._MAG_02__testmultiplegenomes.RAST.CDS.505 or Sphingomonas_sp._MAG_02__testmultiplegenomes.RAST.CDS.271

173. Maltodextrin phosphorylase (maltopentaose)
   Phosphate + Maltopentaose <=> Glucose-1-phosphate + Maltotetraose  (cytosol_0)
   Genes: Sphingomonas_sp._MAG_02__testmultiplegenomes.RAST.CDS.3687

174. Maltodextrin phosphorylase (maltohexaose)
   Phosphate + Maltohexaose <=> Glucose-1-phosphate + Maltopentaose  (cytosol_0)
   Genes: Sphingomonas_sp._MAG_02__testmultiplegenomes.RAST.CDS.3687

175. 6-methyl-trans-oct-2-enoyl-ACP:NAD+ oxidoreductase (A-specific), EC 1.3.1.0
   NADH + H+ + 6-methyl-trans-oct-2-enoyl-ACP => NAD + 6-methyl-octanoyl-ACP  (cytosol_0)
   Genes: Sphingomonas_sp._MAG_02__testmultiplegenomes.RAST.CDS.1035

176. Branched chain acyl CoA dehydrogenase, EC 1.3.99.12
   FADH2 + Tiglyl-CoA => FAD + H+ + 2-Methylbutyryl-CoA  (cytosol_0)
   Genes: Sphingomonas_sp._MAG_02__testmultiplegenomes.RAST.CDS.1614

177. 12-methyl-trans-tetra-dec-2-enoyl-ACP:NAD+ oxidoreductase (A-specific), EC 1.3.1.0
   NADH + H+ + 12-methyl-trans-tetra-dec-2-enoyl-ACP => NAD + 12-methyl-tetra-decanoyl-ACP  (cytosol_0)
   Genes: Sphingomonas_sp._MAG_02__testmultiplegenomes.RAST.CDS.1035

178. ATP L selenomethione S adenosyltransferase, EC 2.5.1.6
   H2O + ATP + Selenomethionine => Phosphate + PPi + H+ + Se-Adenosylselenomethionine  (cytosol_0)
   Genes: Sphingomonas_sp._MAG_02__testmultiplegenomes.RAST.CDS.309

179. (S)-Malate:oxygen oxidoreductase, EC 1.1.3.3
   O2 + L-Malate => H2O2 + Oxaloacetate  (cytosol_0)
   Genes: Sphingomonas_sp._MAG_02__testmultiplegenomes.RAST.CDS.2487

180. NAD kinase (dTTP), EC 2.7.1.23
   NAD + TTP => NADP + H+ + dTDP  (cytosol_0)
   Genes: Sphingomonas_sp._MAG_02__testmultiplegenomes.RAST.CDS.1437

181. methionyl aminopeptidase
   H2O + gly-pro-L => Glycine + L-Proline  (cytosol_0)
   Genes: (Sphingomonas_sp._MAG_02__testmultiplegenomes.RAST.CDS.821 or Sphingomonas_sp._MAG_02__testmultiplegenomes.RAST.CDS.2208) or Sphingomonas_sp._MAG_02__testmultiplegenomes.RAST.CDS.796 or Sphingomonas_sp._MAG_02__testmultiplegenomes.RAST.CDS.1831 or Sphingomonas_sp._MAG_02__testmultiplegenomes.RAST.CDS.3173 or Sphingomonas_sp._MAG_02__testmultiplegenomes.RAST.CDS.796 or Sphingomonas_sp._MAG_02__testmultiplegenomes.RAST.CDS.1233

182. proline oxidase, EC 1.5.1.2
   L-Proline + Ubiquinone-8 => H+ + 1-Pyrroline-5-carboxylate + Ubiquinol-8  (cytosol_0)
   Genes: Sphingomonas_sp._MAG_02__testmultiplegenomes.RAST.CDS.2264

183. FACOAL150(anteiso), EC 6.2.1.3
   ATP + CoA + fa4 => PPi + AMP + fa4coa  (cytosol_0)
   Genes: Sphingomonas_sp._MAG_02__testmultiplegenomes.RAST.CDS.2397 or Sphingomonas_sp._MAG_02__testmultiplegenomes.RAST.CDS.574 or Sphingomonas_sp._MAG_02__testmultiplegenomes.RAST.CDS.2396 or Sphingomonas_sp._MAG_02__testmultiplegenomes.RAST.CDS.3638 or Sphingomonas_sp._MAG_02__testmultiplegenomes.RAST.CDS.3753 or Sphingomonas_sp._MAG_02__testmultiplegenomes.RAST.CDS.2114 or Sphingomonas_sp._MAG_02__testmultiplegenomes.RAST.CDS.366 or Sphingomonas_sp._MAG_02__testmultiplegenomes.RAST.CDS.2529

184. anteisopentadecanoyl-1-acylglycerol-3-phosphate O-acyltransferase, EC 2.3.1.51
   fa4coa + 1-anteisopentadecanoyl-sn-glycerol 3-phosphate => CoA + H+ + 1,2-dianteisopentadecanoyl-sn-glycerol 3-phosphate  (cytosol_0)
   Genes: Sphingomonas_sp._MAG_02__testmultiplegenomes.RAST.CDS.3248

185. anteisopentadecanoyl-phosphatidate cytidylyltransferase, EC 2.7.7.41
   CTP + 1,2-dianteisopentadecanoyl-sn-glycerol 3-phosphate => PPi + H+ + CDP-1,2-dianteisopentadecanoylglycerol  (cytosol_0)
   Genes: Sphingomonas_sp._MAG_02__testmultiplegenomes.RAST.CDS.744